Fig3A_workspace (cristalzucsd/Achromobacter_xylosoxidans): Transport, Outer Membrane
Organism: Achromobacter
114 reactions and 26 genes.
The model file names no subsystems; reactions are grouped by the subsystem or pathway that their identifiers have in BiGG, VMH, KEGG or MetaCyc, so a group may be only a fragment of its pathway.

- 2,5-diketo-D-gluconate [extracellular space] ⇌ 2,5-diketo-D-gluconate [periplasm]. 2 5 diketo D gluconate transport via diffusion  extracellular to periplasm, no gene assigned.
- 2-Dehydro-D-gluconate [extracellular space] ⇌ 2-Dehydro-D-gluconate [periplasm]. Ketogluconate transport via diffusion  extracellular to periplasm, no gene assigned. MetaNetX MNXR94791.
- 2-Oxobutanoate [extracellular space] ⇌ 2-Oxobutanoate [periplasm]. 2-oxobutanoate transport via diffusion (extracellular to periplasm), encoded by G_fig_222_273_peg_3495 [fig_222_273_peg_3495] or G_fig_222_273_peg_941 [fig_222_273_peg_941]. MetaNetX MNXR94814.
- 3-Methylbutanoic acid [extracellular space] ⇌ 3-Methylbutanoic acid [periplasm]. 3-methylbutanoic acid transport via diffusion (extracellular to periplasm), encoded by G_fig_222_273_peg_3495 [fig_222_273_peg_3495] or G_fig_222_273_peg_941 [fig_222_273_peg_941]. MetaNetX MNXR94918.
- 3-Oxoadipate [extracellular space] ⇌ 3-Oxoadipate [periplasm]. 3OXOADPt LPAREN ex RPAREN, no gene assigned. MetaNetX MNXR94968.
- 4-aminobenzoyl-glutamate [extracellular space] ⇌ 4-aminobenzoyl-glutamate [periplasm]. P-aminobenzoyl glutamate transport via diffusion (extracellular to periplasm), encoded by G_fig_222_273_peg_480 [fig_222_273_peg_480].
- 4-Hydroxybenzaldehyde [extracellular space] ⇌ 4-Hydroxybenzaldehyde [periplasm]. 4-hydroxybenzaldehyde transport via diffusion (extracellular to periplasm), encoded by G_fig_222_273_peg_3495 [fig_222_273_peg_3495] or G_fig_222_273_peg_941 [fig_222_273_peg_941]. MetaNetX MNXR95006.
- 4-Hydroxybenzoate [extracellular space] ⇌ 4-Hydroxybenzoate [periplasm]. 4-Hydroxybenzoate transport (extracellular), encoded by G_fig_222_273_peg_3495 [fig_222_273_peg_3495] or G_fig_222_273_peg_941 [fig_222_273_peg_941]. MetaNetX MNXR95013.
- 4 Oxopentanoate [extracellular space] ⇌ 4 Oxopentanoate [periplasm]. 4 Oxopentanoate transport via diffusion, no gene assigned.
- 5-Aminopentanoate [extracellular space] ⇌ 5-Aminopentanoate [periplasm]. D amino valeric acid transport via diffusion  extracellular to periplasm, no gene assigned.
- 6 acetylthiohexanoic acid [extracellular space] → 6 acetylthiohexanoic acid [periplasm]. 6 acetylthiohexanoic acid transport via diffusion  extracellular to periplasm, encoded by G_fig_222_273_peg_4369 [fig_222_273_peg_4369].
- 6-Hydroxynicotinate [extracellular space] ⇌ 6-Hydroxynicotinate [periplasm]. Nicotinic acid transport, no gene assigned.
- N-Acetylneuraminate [extracellular space] ⇌ N-Acetylneuraminate [periplasm]. N-acetylneuraminate transport via diffusion (extracellular to periplasm), encoded by G_fig_222_273_peg_480 [fig_222_273_peg_480]. Rhea 28991, 28992; MetaNetX MNXR95292.
- (2R,4S)-2-methyl-2,3,3,4-tetrahydroxytetrahydrofuran [extracellular space] ⇌ (2R,4S)-2-methyl-2,3,3,4-tetrahydroxytetrahydrofuran [periplasm]. Ai2 transport, outer membrane, encoded by G_fig_222_273_peg_480 [fig_222_273_peg_480].
- L alaninylhistidine [extracellular space] ⇌ L alaninylhistidine [periplasm]. L Alaninylhistidine transport via diffusion  extracellular to periplasm, no gene assigned.
- L alaninylleucine [extracellular space] ⇌ L alaninylleucine [periplasm]. L Alaninylleucine transport via diffusion  extracellular to periplasm, no gene assigned.
- L alaninylthreonine [extracellular space] ⇌ L alaninylthreonine [periplasm]. L Alaninylthreonine transport via diffusion  extracellular to periplasm, no gene assigned.
- L alaninyltryptophan [extracellular space] ⇌ L alaninyltryptophan [periplasm]. L Alaninyltryptophan transport via diffusion  extracellular to periplasm, no gene assigned.
- Ampicillin [extracellular space] ⇌ Ampicillin [periplasm]. Ampicilin transport  extracellular, no gene assigned.
- Arsenate [extracellular space] ⇌ Arsenate [periplasm]. Arsenate transporter (extracellular to periplasm), encoded by G_fig_222_273_peg_3495 [fig_222_273_peg_3495] or G_fig_222_273_peg_941 [fig_222_273_peg_941]. MetaNetX MNXR96076.
- Beta alanylL alanine [extracellular space] ⇌ Beta alanylL alanine [periplasm]. Beta alanyl L alanine transport via diffusion  extracellular to periplasm, no gene assigned.
- Beta alanyl beta alanine [extracellular space] ⇌ Beta alanyl beta alanine [periplasm]. Beta alanyl beta alanine transport via diffusion  extracellular to periplasm, no gene assigned.
- Beta alanylL glycine [extracellular space] ⇌ Beta alanylL glycine [periplasm]. Beta alanyl L glycine transport via diffusion  extracellular to periplasm, no gene assigned.
- Beta alanylL leucine [extracellular space] ⇌ Beta alanylL leucine [periplasm]. L Histidinylglycine transport via diffusion  extracellular to periplasm, no gene assigned.
- Beta Alaninamide [extracellular space] ⇌ Beta Alaninamide [periplasm]. Beta Alaninamide transport via diffusion  extracellular to periplasm, no gene assigned.
- Butanol [extracellular space] ⇌ Butanol [periplasm]. Butanol transport via diffusion (extracellular to periplasm), encoded by G_fig_222_273_peg_3495 [fig_222_273_peg_3495] or G_fig_222_273_peg_941 [fig_222_273_peg_941]. MetaNetX MNXR96338.
- Benzyl alcohol [periplasm] ⇌ Benzyl alcohol [extracellular space]. Benzyl alcohol transport via diffusion (extraorganism to periplasm), encoded by G_fig_222_273_peg_3495 [fig_222_273_peg_3495] or G_fig_222_273_peg_941 [fig_222_273_peg_941]. MetaNetX MNXR96361.
- Benzaldehyde [periplasm] ⇌ Benzaldehyde [extracellular space]. Benzaldehyde transport via diffusion (Extra-organism to periplasm), encoded by G_fig_222_273_peg_3495 [fig_222_273_peg_3495] or G_fig_222_273_peg_941 [fig_222_273_peg_941]. MetaNetX MNXR96364.
- Benzoate [extracellular space] ⇌ Benzoate [periplasm]. Benzoate transport via diffusion (extracellular to periplasm), encoded by G_fig_222_273_peg_3495 [fig_222_273_peg_3495] or G_fig_222_273_peg_941 [fig_222_273_peg_941]. Rhea 32811, 32812; MetaNetX MNXR96370.
- L-Carnosine [extracellular space] ⇌ L-Carnosine [periplasm]. L Carnosine transport via diffusion  extracellular to periplasm, no gene assigned.
- Choline sulfate [extracellular space] ⇌ Choline sulfate [periplasm]. CHOLS LPAREN ex RPAREN, no gene assigned. MetaNetX MNXR96705.
- Trans-Cinnamate [extracellular space] ⇌ Trans-Cinnamate [periplasm]. Cinnamic acid transport  diffusion  extra organism, no gene assigned.
- Chloramphenicol [periplasm] + H+ [periplasm] → Chloramphenicol [extracellular space] + H+ [cytosol]. Chloramphenicol transport via TolC system, encoded by (G_fig_222_273_peg_1305 [fig_222_273_peg_1305] and G_fig_222_273_peg_2543 [fig_222_273_peg_2543] and G_fig_222_273_peg_535 [fig_222_273_peg_535]) or (G_fig_222_273_peg_228 [fig_222_273_peg_228] and G_fig_222_273_peg_229 [fig_222_273_peg_229] and G_fig_222_273_peg_230 [fig_222_273_peg_230]) or (G_fig_222_273_peg_2543 [fig_222_273_peg_2543] and G_fig_222_273_peg_2544 [fig_222_273_peg_2544] and G_fig_222_273_peg_2545 [fig_222_273_peg_2545]) or (G_fig_222_273_peg_2543 [fig_222_273_peg_2543] and G_fig_222_273_peg_2544 [fig_222_273_peg_2544] and G_fig_222_273_peg_535 [fig_222_273_peg_535]). MetaNetX MNXR96809.
- Creatine cytosol [extracellular space] ⇌ Creatine cytosol [periplasm]. Creatine transport via diffusion  extracellular to periplasm, no gene assigned.
- Chromate [extracellular space] ⇌ Chromate [periplasm]. Cromate transport via diffusion (extracellular to periplasm), encoded by G_fig_222_273_peg_3495 [fig_222_273_peg_3495] or G_fig_222_273_peg_941 [fig_222_273_peg_941]. Rhea 32819, 32820; MetaNetX MNXR96914.
- Creatinine [extracellular space] ⇌ Creatinine [periplasm]. Creatinine transport via diffusion  extracellular to periplasm, no gene assigned.
- Copper [extracellular space] + H+ [periplasm] → Copper [periplasm] + H+ [cytosol]. Cupper transport via ton system  extracellular, encoded by G_fig_222_273_peg_1892 [fig_222_273_peg_1892] and G_fig_222_273_peg_2931 [fig_222_273_peg_2931] and G_fig_222_273_peg_844 [fig_222_273_peg_844].
- Deoxyadenosine [extracellular space] ⇌ Deoxyadenosine [periplasm]. Deoxyadenosine transport via diffusion (extracellular to periplasm), no gene assigned. MetaNetX MNXR97081.
- Deoxycytidine [extracellular space] ⇌ Deoxycytidine [periplasm]. Deoxycytidine transport via diffusion (extracellular to periplasm), no gene assigned. MetaNetX MNXR97208.
- Dodecanoate (n-C12:0) [extracellular space] → Dodecanoate (n-C12:0) [periplasm]. Fatty acid (dodecanoate) transport via facilitated irreversible diffusion (extracellular to periplasm), encoded by G_fig_222_273_peg_4369 [fig_222_273_peg_4369]. MetaNetX MNXR97211.
- D Leucine [extracellular space] ⇌ D Leucine [periplasm]. D leucine transport via diffusion  extracellular to periplasm, no gene assigned.
- D-Lysine [extracellular space] ⇌ D-Lysine [periplasm]. D lysine transport via diffusion  extracellular to periplasm, no gene assigned.
- Dimethyl sulfone [extracellular space] ⇌ Dimethyl sulfone [periplasm]. Dimethyl sulfone transport via diffusion  extracellular to periplasm, no gene assigned.
- D-Ornithine [extracellular space] ⇌ D-Ornithine [periplasm]. D ornithine transport via diffusion  extracellular to periplasm, no gene assigned.
- Doxorubicin [periplasm] + H+ [periplasm] → Doxorubicin [extracellular space] + H+ [cytosol]. Doxorubicin transport via TolC system, encoded by (G_fig_222_273_peg_1305 [fig_222_273_peg_1305] and G_fig_222_273_peg_2543 [fig_222_273_peg_2543] and G_fig_222_273_peg_535 [fig_222_273_peg_535]) or (G_fig_222_273_peg_2543 [fig_222_273_peg_2543] and G_fig_222_273_peg_2544 [fig_222_273_peg_2544] and G_fig_222_273_peg_535 [fig_222_273_peg_535]). MetaNetX MNXR97761.
- D Tyrosine [extracellular space] ⇌ D Tyrosine [periplasm]. D tyrosine transport via diffusion  extracellular to periplasm, no gene assigned.
- Deoxyuridine [extracellular space] ⇌ Deoxyuridine [periplasm]. Deoxyuridine transport via diffusion (extracellular to periplasm), no gene assigned. MetaNetX MNXR97819.
- D Valine [extracellular space] ⇌ D Valine [periplasm]. D valine transport via diffusion  extracellular to periplasm, no gene assigned.
- L Ectoine [extracellular space] ⇌ L Ectoine [periplasm]. L ectoine transport via diffusion  extracellular to periplasm, no gene assigned.
- FAD [periplasm] ⇌ FAD [extracellular space]. FAD transport, outer membrane, encoded by G_fig_222_273_peg_480 [fig_222_273_peg_480].
- Fe(III)dicitrate [extracellular space] + H+ [periplasm] → Fe(III)dicitrate [periplasm] + H+ [cytosol]. Ferric-dicitrate transport via ton system (extracellular), encoded by (G_fig_222_273_peg_1892 [fig_222_273_peg_1892] and G_fig_222_273_peg_844 [fig_222_273_peg_844]) or (G_fig_222_273_peg_1893 [fig_222_273_peg_1893] and G_fig_222_273_peg_845 [fig_222_273_peg_845]) or (G_fig_222_273_peg_5653 [fig_222_273_peg_5653] and G_fig_222_273_peg_845 [fig_222_273_peg_845]) or (G_fig_222_273_peg_1284 [fig_222_273_peg_1284] and G_fig_222_273_peg_1892 [fig_222_273_peg_1892] and G_fig_222_273_peg_844 [fig_222_273_peg_844]). MetaNetX MNXR99509.
- Ferric 2,3-dihydroxybenzoylserine [extracellular space] + H+ [periplasm] → Ferric 2,3-dihydroxybenzoylserine [periplasm] + H+ [cytosol]. Ferric 2,3-dihydroxybenzoylserine transport via ton system (extracellular), encoded by G_fig_222_273_peg_845 [fig_222_273_peg_845] or (G_fig_222_273_peg_1893 [fig_222_273_peg_1893] and G_fig_222_273_peg_4171 [fig_222_273_peg_4171]) or (G_fig_222_273_peg_1893 [fig_222_273_peg_1893] and G_fig_222_273_peg_845 [fig_222_273_peg_845]) or (G_fig_222_273_peg_1333 [fig_222_273_peg_1333] and G_fig_222_273_peg_1893 [fig_222_273_peg_1893] and G_fig_222_273_peg_845 [fig_222_273_peg_845]) or (G_fig_222_273_peg_1893 [fig_222_273_peg_1893] and G_fig_222_273_peg_3827 [fig_222_273_peg_3827] and G_fig_222_273_peg_845 [fig_222_273_peg_845]). MetaNetX MNXR99512.
- Fe-enterobactin [extracellular space] + H+ [periplasm] → Fe-enterobactin [periplasm] + H+ [cytosol]. Fe-enterobactin transport via ton system (extracellular), encoded by G_fig_222_273_peg_845 [fig_222_273_peg_845] or (G_fig_222_273_peg_1893 [fig_222_273_peg_1893] and G_fig_222_273_peg_4171 [fig_222_273_peg_4171]) or (G_fig_222_273_peg_1893 [fig_222_273_peg_1893] and G_fig_222_273_peg_845 [fig_222_273_peg_845]) or (G_fig_222_273_peg_1892 [fig_222_273_peg_1892] and G_fig_222_273_peg_541 [fig_222_273_peg_541] and G_fig_222_273_peg_844 [fig_222_273_peg_844]). MetaNetX MNXR99549.
- Generic ferrioxamine-Fe-III [extracellular space] + H+ [periplasm] → Generic ferrioxamine-Fe-III [periplasm] + H+ [cytosol]. Ferroxamine transport via ton system (extracellular), encoded by G_fig_222_273_peg_845 [fig_222_273_peg_845] or (G_fig_222_273_peg_1504 [fig_222_273_peg_1504] and G_fig_222_273_peg_1892 [fig_222_273_peg_1892] and G_fig_222_273_peg_844 [fig_222_273_peg_844]) or (G_fig_222_273_peg_1893 [fig_222_273_peg_1893] and G_fig_222_273_peg_3739 [fig_222_273_peg_3739] and G_fig_222_273_peg_4171 [fig_222_273_peg_4171]) or (G_fig_222_273_peg_1893 [fig_222_273_peg_1893] and G_fig_222_273_peg_3739 [fig_222_273_peg_3739] and G_fig_222_273_peg_845 [fig_222_273_peg_845]). MetaNetX MNXR143102.
- FMN C17H19N4O9P [periplasm] ⇌ FMN C17H19N4O9P [extracellular space]. FMN transport, outer membrane, encoded by G_fig_222_273_peg_480 [fig_222_273_peg_480].
- Fusidic acid [periplasm] + H+ [periplasm] → Fusidic acid [extracellular space] + H+ [cytosol]. Fusidic acid transport via TolC system, encoded by (G_fig_222_273_peg_1305 [fig_222_273_peg_1305] and G_fig_222_273_peg_2543 [fig_222_273_peg_2543] and G_fig_222_273_peg_535 [fig_222_273_peg_535]) or (G_fig_222_273_peg_2543 [fig_222_273_peg_2543] and G_fig_222_273_peg_2544 [fig_222_273_peg_2544] and G_fig_222_273_peg_535 [fig_222_273_peg_535]). MetaNetX MNXR99718.
- Glutarate [extracellular space] ⇌ Glutarate [periplasm]. Glutarate transport via diffusion  extracellular to periplasm, no gene assigned.
- L glycinylglutamine [extracellular space] ⇌ L glycinylglutamine [periplasm]. L Glycinylglutamine transport via diffusion  extracellular to periplasm, no gene assigned.
- L glycinylglutamate [extracellular space] ⇌ L glycinylglutamate [periplasm]. L Histidinylglycine transport via diffusion  extracellular to periplasm, no gene assigned.
- Glycylglycine [extracellular space] ⇌ Glycylglycine [periplasm]. L Glycinylglycine transport via diffusion  extracellular to periplasm, no gene assigned.
- L Glycinylmethionine [extracellular space] ⇌ L Glycinylmethionine [periplasm]. L Glycinylmethionine transport via diffusion  extracellular to periplasm, no gene assigned.
- Glycylphenylalanine [extracellular space] ⇌ Glycylphenylalanine [periplasm]. L GlyPhe transport via diffusion  extracellular to periplasm, no gene assigned.
- L glycinylserine [extracellular space] ⇌ L glycinylserine [periplasm]. L Glycinylserine transport via diffusion  extracellular to periplasm, no gene assigned.
- Guanine [extracellular space] ⇌ Guanine [periplasm]. Guanine transport via diffusion (extracellular to periplasm), encoded by G_fig_222_273_peg_3495 [fig_222_273_peg_3495] or G_fig_222_273_peg_941 [fig_222_273_peg_941]. MetaNetX MNXR100465.
- 3 Hydroxy 4 acetylthiobutanoic acid [periplasm] ⇌ 3 Hydroxy 4 acetylthiobutanoic acid [extracellular space]. S 3 Hydroxyacetylthio acid transport diffusion C40  extracellularperiplasm, no gene assigned.
- Bicarbonate [extracellular space] ⇌ Bicarbonate [periplasm]. Bicarbonate transport via diffusion (extracellular to periplasm), no gene assigned. Rhea 28695, 28696; MetaNetX MNXR100484.
- Hexadecanoate (n-C16:0) [extracellular space] → Hexadecanoate (n-C16:0) [periplasm]. Hexadecanoate transport via facilitated irreversible diffusion (extracellular to periplasm), encoded by G_fig_222_273_peg_4369 [fig_222_273_peg_4369]. Rhea 45256, 45257; MetaNetX MNXR99101.
- Hexadecenoate (n-C16:1) [extracellular space] → Hexadecenoate (n-C16:1) [periplasm]. Hexadecenoate transport via facilitated irreversible diffusion (extracellular to periplasm), encoded by G_fig_222_273_peg_4369 [fig_222_273_peg_4369]. MetaNetX MNXR99102.
- L histidinylglycine [extracellular space] ⇌ L histidinylglycine [periplasm]. L Histidinylglycine transport via diffusion  extracellular to periplasm, no gene assigned.
- L histidinylhistidine [extracellular space] ⇌ L histidinylhistidine [periplasm]. L Histidinylhistidine transport via diffusion  extracellular to periplasm, no gene assigned.
- 4-Hydroxyphenylacetate [extracellular space] ⇌ 4-Hydroxyphenylacetate [periplasm]. 4-hydroxyphenylacetate transport via diffusion (extracellular to periplasm), encoded by G_fig_222_273_peg_480 [fig_222_273_peg_480]. MetaNetX MNXR95054.
- Heptanoate [extracellular space] → Heptanoate [periplasm]. Heptanoate transport via diffusion  extracellular to periplasm, encoded by G_fig_222_273_peg_4369 [fig_222_273_peg_4369].
- Isobutyrate [extracellular space] ⇌ Isobutyrate [periplasm]. Isobutyrate transport via diffusion (extracellular to periplasm), encoded by G_fig_222_273_peg_3495 [fig_222_273_peg_3495] or G_fig_222_273_peg_941 [fig_222_273_peg_941]. MetaNetX MNXR100778.
- Indole 3 acetate [periplasm] ⇌ Indole 3 acetate [extracellular space]. Indole 3 acetate transport  exterior, no gene assigned.
- Inosine [extracellular space] ⇌ Inosine [periplasm]. Inosine transport via diffusion (extracellular to periplasm), no gene assigned. MetaNetX MNXR100849.
- L-Cysteate [extracellular space] ⇌ L-Cysteate [periplasm]. L-cysteate transport via ABC system  (extracellular to periplasm), encoded by G_fig_222_273_peg_3495 [fig_222_273_peg_3495] or G_fig_222_273_peg_941 [fig_222_273_peg_941]. MetaNetX MNXR101035.
- Leucylleucine [extracellular space] ⇌ Leucylleucine [periplasm]. Leucylleucine transport via diffusion  extracellular to periplasm, no gene assigned.
- Linoleic acid (all cis C18:2) n-6 [extracellular space] → Linoleic acid (all cis C18:2) n-6 [periplasm]. Linoleic acid  n C182  transport periplasm, encoded by G_fig_222_273_peg_4369 [fig_222_273_peg_4369].
- Maltohexaose [extracellular space] → Maltohexaose [periplasm]. Maltohexaose transport via diffusion (extracellular to periplasm) irreversible, no gene assigned. MetaNetX MNXR101354.
- Maltose [extracellular space] → Maltose [periplasm]. MaltoseMaltotriose transport via diffusion (extracellular to periplasm) irreversible, no gene assigned. Rhea 33171, 33172; MetaNetX MNXR101364.
- 1-O-methyl-Beta-D-glucuronate [extracellular space] ⇌ 1-O-methyl-Beta-D-glucuronate [periplasm]. 1-O-methyl-Beta-D-glucuronate via diffusion (extracellular), encoded by G_fig_222_273_peg_480 [fig_222_273_peg_480].
- M-Xylene [extracellular space] ⇌ M-Xylene [periplasm]. M xylene  outer membrane porin transport, no gene assigned. MetaNetX MNXR101794.
- Nonanoate [extracellular space] → Nonanoate [periplasm]. Nonanoate transport via diffusion  extracellular to periplasm, encoded by G_fig_222_273_peg_4369 [fig_222_273_peg_4369].
- Octadecanoate (n-C18:0) [extracellular space] → Octadecanoate (n-C18:0) [periplasm]. Octadecanoate transport via facilitated irreversible diffusion (extracellular to periplasm), encoded by G_fig_222_273_peg_4369 [fig_222_273_peg_4369]. Rhea 39807, 39808; MetaNetX MNXR99109.
- Octadecenoate (n-C18:1) [extracellular space] → Octadecenoate (n-C18:1) [periplasm]. Octadecenoate (n-C18:1) transport via facilitated irreversible diffusion (extracellular to periplasm), encoded by G_fig_222_273_peg_4369 [fig_222_273_peg_4369]. Rhea 33655, 33656; MetaNetX MNXR99110.
- Oxalate [extracellular space] ⇌ Oxalate [periplasm]. Oxalate:Formate antiporter (extracellular to periplasm), encoded by G_fig_222_273_peg_3495 [fig_222_273_peg_3495] or G_fig_222_273_peg_941 [fig_222_273_peg_941]. MetaNetX MNXR102238.
- Pentanesulfonate [extracellular space] ⇌ Pentanesulfonate [periplasm]. Pentasulfonate transport via diffusion  extracellular to periplasm, no gene assigned. MetaNetX MNXR102485.
- 10 Phenyldecanoic acid [extracellular space] → 10 Phenyldecanoic acid [periplasm]. 1  Phenyldecanoic acid transport via diffusion  extracellular to periplasm, encoded by G_fig_222_273_peg_4369 [fig_222_273_peg_4369].
- 7 Phenylheptanoic acid [extracellular space] → 7 Phenylheptanoic acid [periplasm]. 7 Phenylheptanoic acid transport via diffusion  extracellular to periplasm, encoded by G_fig_222_273_peg_4369 [fig_222_273_peg_4369].
- 6 Phenylhexanoic acid [extracellular space] → 6 Phenylhexanoic acid [periplasm]. 6 Phenylhexanoic transport via diffusion  extracellular to periplasm, encoded by G_fig_222_273_peg_4369 [fig_222_273_peg_4369].
- H+ [periplasm] + Protoheme [extracellular space] → H+ [cytosol] + Protoheme [periplasm]. Heme ton dependend transport system  extracellular to periplasm, encoded by G_fig_222_273_peg_1892 [fig_222_273_peg_1892] and G_fig_222_273_peg_5036 [fig_222_273_peg_5036] and G_fig_222_273_peg_844 [fig_222_273_peg_844].
- 9 Phenylnonanoic acid [extracellular space] → 9 Phenylnonanoic acid [periplasm]. 9 Phenylnonanoic acid transport via diffusion  extracellular to periplasm, encoded by G_fig_222_273_peg_4369 [fig_222_273_peg_4369].
- 8 Phenyloctanoic acid [extracellular space] → 8 Phenyloctanoic acid [periplasm]. 8 Phenyloctanoic acid transport via diffusion  extracellular to periplasm, encoded by G_fig_222_273_peg_4369 [fig_222_273_peg_4369].
- 5 phenylvaleric acid [extracellular space] → 5 phenylvaleric acid [periplasm]. 5 Phenylvaleric acid transport via diffusion  extracellular to periplasm, encoded by G_fig_222_273_peg_4369 [fig_222_273_peg_4369].
- 1-Propanol [extracellular space] ⇌ 1-Propanol [periplasm]. Propanol transport via diffusion (extracellular to periplasm), encoded by G_fig_222_273_peg_3495 [fig_222_273_peg_3495] or G_fig_222_273_peg_941 [fig_222_273_peg_941]. MetaNetX MNXR103125.
- Pentanoate [extracellular space] ⇌ Pentanoate [periplasm]. Pentanoate transport via diffusion (extracellular to periplasm), encoded by G_fig_222_273_peg_3495 [fig_222_273_peg_3495] or G_fig_222_273_peg_941 [fig_222_273_peg_941]. MetaNetX MNXR103320.
- Petroselaidic acid [extracellular space] → Petroselaidic acid [periplasm]. 6E  Octadec 6 enoic acid transport via facilitated irreversible diffusion  extracellular to periplasm, encoded by G_fig_222_273_peg_4369 [fig_222_273_peg_4369].
- P-methyltoluene [extracellular space] ⇌ P-methyltoluene [periplasm]. P xylene  outer membrane porin transport, no gene assigned. MetaNetX MNXR103388.
- 3 hydroxy cis myristol 7 en [periplasm] ⇌ 3 hydroxy cis myristol 7 en [extracellular space]. R 3 Hydroxy acid transport diffusion C141  extracellularperiplasm, no gene assigned.
- 3 hydroxyoctanoic acid [periplasm] ⇌ 3 hydroxyoctanoic acid [extracellular space]. R 3 Hydroxy acid transport diffusion C80  extracellular to periplasm, no gene assigned.
- 3 Hydroxy 7 phenylheptanoic acid [periplasm] ⇌ 3 Hydroxy 7 phenylheptanoic acid [extracellular space]. R 3 Hydroxyphenyl acid transport diffusion C70  extracellularperiplasm, no gene assigned.
- 3 Hydroxy 9 phenylnonanoic acid [periplasm] ⇌ 3 Hydroxy 9 phenylnonanoic acid [extracellular space]. R 3 Hydroxyphenyl acid transport diffusion C90  extracellularperiplasm, no gene assigned.
- H+ [periplasm] + Salmochelin-S4-Fe-III [extracellular space] → H+ [cytosol] + Salmochelin-S4-Fe-III [periplasm]. Salmochelin S4 Fe III transport via ton system extracellular, encoded by (G_fig_222_273_peg_1893 [fig_222_273_peg_1893] and G_fig_222_273_peg_4171 [fig_222_273_peg_4171]) or (G_fig_222_273_peg_1893 [fig_222_273_peg_1893] and G_fig_222_273_peg_845 [fig_222_273_peg_845]) or (G_fig_222_273_peg_1893 [fig_222_273_peg_1893] and G_fig_222_273_peg_3827 [fig_222_273_peg_3827] and G_fig_222_273_peg_845 [fig_222_273_peg_845]) or (G_fig_222_273_peg_1893 [fig_222_273_peg_1893] and G_fig_222_273_peg_541 [fig_222_273_peg_541] and G_fig_222_273_peg_845 [fig_222_273_peg_845]). MetaNetX MNXR104258.
- H+ [periplasm] + Siroheme [extracellular space] → H+ [cytosol] + Siroheme [periplasm]. Siroheme ton dependend transport system  extracellular to periplasm, encoded by G_fig_222_273_peg_1892 [fig_222_273_peg_1892] and G_fig_222_273_peg_5036 [fig_222_273_peg_5036] and G_fig_222_273_peg_844 [fig_222_273_peg_844].
- 2 4 6 Trinitrotoluene [extracellular space] → 2 4 6 Trinitrotoluene [periplasm]. Trinitrotoluene transport via diffusion  extracellular to periplasm  irreversible, no gene assigned.
- Toluene [extracellular space] ⇌ Toluene [periplasm]. Toluene  outer membrane porin transport, encoded by G_fig_222_273_peg_3495 [fig_222_273_peg_3495] or G_fig_222_273_peg_941 [fig_222_273_peg_941]. MetaNetX MNXR104917.
- Tetradecanoate (n-C14:0) [extracellular space] → Tetradecanoate (n-C14:0) [periplasm]. Tetradecanoate transport via facilitated irreversible diffusion (extracellular to periplasm), encoded by G_fig_222_273_peg_4369 [fig_222_273_peg_4369]. MetaNetX MNXR99092.
- Tetradecenoate (n-C14:1) [extracellular space] → Tetradecenoate (n-C14:1) [periplasm]. Tetradecenoate transport via facilitated irreversible diffusion (extracellular to periplasm), encoded by G_fig_222_273_peg_4369 [fig_222_273_peg_4369]. MetaNetX MNXR99096.
- H+ [periplasm] + Tetracycline [periplasm] → H+ [cytosol] + Tetracycline [extracellular space]. Tetracycline transport via TolC system, encoded by (G_fig_222_273_peg_1305 [fig_222_273_peg_1305] and G_fig_222_273_peg_2543 [fig_222_273_peg_2543] and G_fig_222_273_peg_535 [fig_222_273_peg_535]) or (G_fig_222_273_peg_228 [fig_222_273_peg_228] and G_fig_222_273_peg_229 [fig_222_273_peg_229] and G_fig_222_273_peg_230 [fig_222_273_peg_230]) or (G_fig_222_273_peg_2543 [fig_222_273_peg_2543] and G_fig_222_273_peg_2544 [fig_222_273_peg_2544] and G_fig_222_273_peg_2545 [fig_222_273_peg_2545]) or (G_fig_222_273_peg_2543 [fig_222_273_peg_2543] and G_fig_222_273_peg_2544 [fig_222_273_peg_2544] and G_fig_222_273_peg_535 [fig_222_273_peg_535]). MetaNetX MNXR104977.
- Vaccenic acid [extracellular space] → Vaccenic acid [periplasm]. Vacenic acid  transport via  extracellular to periplasm, encoded by G_fig_222_273_peg_4369 [fig_222_273_peg_4369].
- Vanillin [extracellular space] ⇌ Vanillin [periplasm]. Vanillin transport via diffusion  extracellular to periplasm, no gene assigned. MetaNetX MNXR105193.
- Vanillate [extracellular space] ⇌ Vanillate [periplasm]. Vanillate transport via diffusion  extracellular to periplasm, no gene assigned. MetaNetX MNXR105194.
- Novobiocin [extracellular space] ⇌ Novobiocin [periplasm]. Novobiocin transport via diffusion (extracellular to periplasm), spontaneous (no gene). Rhea 35175, 35176; MetaNetX MNXR102008.
- H+ [periplasm] + Novobiocin [periplasm] → H+ [cytosol] + Novobiocin [extracellular space]. Novobiocin transport via TolC system, encoded by (G_fig_222_273_peg_1305 [fig_222_273_peg_1305] and G_fig_222_273_peg_2543 [fig_222_273_peg_2543] and G_fig_222_273_peg_535 [fig_222_273_peg_535]) or (G_fig_222_273_peg_2543 [fig_222_273_peg_2543] and G_fig_222_273_peg_2544 [fig_222_273_peg_2544] and G_fig_222_273_peg_535 [fig_222_273_peg_535]). MetaNetX MNXR102009.

Genes: G_fig_222_273_peg_3495, G_fig_222_273_peg_941, G_fig_222_273_peg_480, G_fig_222_273_peg_4369, G_fig_222_273_peg_1305, G_fig_222_273_peg_2543, G_fig_222_273_peg_535, G_fig_222_273_peg_228, G_fig_222_273_peg_229, G_fig_222_273_peg_230, G_fig_222_273_peg_2544, G_fig_222_273_peg_2545, G_fig_222_273_peg_1892, G_fig_222_273_peg_2931, G_fig_222_273_peg_844, G_fig_222_273_peg_1893, G_fig_222_273_peg_845, G_fig_222_273_peg_5653, G_fig_222_273_peg_1284, G_fig_222_273_peg_4171, G_fig_222_273_peg_1333, G_fig_222_273_peg_3827, G_fig_222_273_peg_541, G_fig_222_273_peg_1504, G_fig_222_273_peg_3739, G_fig_222_273_peg_5036